Microbial metabolism in diverse environments - Pseudomonas donghuensis (part 2 of 2)
KEGG pathway pdw01120
Organism: Pseudomonas donghuensis (Prokaryotes > Bacteria > other Gammaproteobacteria > Pseudomonas)
Derived from the reference map by orthology, which does not show that the pathway is active here.

[Further reactions]
- Glycolate <=> Glyoxylate. Glycolate + Acceptor <=> Glyoxylate + Reduced acceptor (R00476, EC 1.1.99.14). Catalysed by glycolate dehydrogenase FAD-linked subunit: glcD; glycolate dehydrogenase FAD-binding subunit: glcE; glycolate dehydrogenase iron-sulfur subunit: glcF.
- Glycolate <=> Glyoxylate. Glycolate + NAD+ <=> Glyoxylate + NADH + H+ (R00717, EC 1.1.1.29). Catalysed by glycerate dehydrogenase: BV82_0143.
- Succinate <=> Succinyl-CoA. Succinyl-CoA + Acetate <=> Acetyl-CoA + Succinate (R10343, EC 2.8.3.18). Catalysed by succinyl-CoA:acetate CoA-transferase: BV82_2398.
- Fumarate + Acetoacetate <=> 4-Fumarylacetoacetate. Acetoacetate + Fumarate <=> 4-Fumarylacetoacetate + H2O (R01364, EC 3.7.1.2). Catalysed by fumarylacetoacetase: fahA (BV82_0196).
- (S)-Malate <=> Glyoxylate. (S)-Malate + CoA <=> Acetyl-CoA + H2O + Glyoxylate (R00472, EC 2.3.3.9). Catalysed by malate synthase: BV82_1859.
- Pyruvate <=> Phosphoenolpyruvate. ATP + Pyruvate <=> ADP + Phosphoenolpyruvate (R00200, EC 2.7.1.40). Catalysed by pyruvate kinase: pyk (BV82_0947), pyk (BV82_4578).
- Phosphonoacetaldehyde <=> Acetaldehyde. Phosphonoacetaldehyde + H2O <=> Acetaldehyde + Orthophosphate (R00747, EC 3.11.1.1). Catalysed by phosphonoacetaldehyde hydrolase: BV82_1119.
- Pyruvate <=> Acetyl-CoA. Pyruvate + CoA + NAD+ <=> Acetyl-CoA + CO2 + NADH + H+ (R00209, EC 1.2.1.104). Catalysed by pyruvate dehydrogenase E1 component: aceE (BV82_1839), mdeB (BV82_4665); dihydrolipoyl dehydrogenase: lpdA (BV82_0838), lpdA (BV82_1042), lpdA (BV82_2259); pyruvate dehydrogenase E2 component (dihydrolipoyllysine-residue acetyltransferase): aceF (BV82_1838), BV82_2860.
- Pyruvate + Succinate semialdehyde <=> 2,4-Dihydroxyhept-2-enedioate. Succinate semialdehyde + Pyruvate <=> 2,4-Dihydroxyhept-2-enedioate (R01647, EC 4.1.2.52). Catalysed by 4-hydroxy-2-oxoheptanedioate aldolase: hpaI (BV82_3354).
- Succinate semialdehyde <=> Succinate. Succinate semialdehyde + NAD+ + H2O <=> Succinate + NADH + H+ (R00713, EC 1.2.1.16, 1.2.1.24). Catalysed by succinate-semialdehyde dehydrogenase / glutarate-semialdehyde dehydrogenase: gabD; succinate-semialdehyde dehydrogenase: BV82_5166.
- Succinate semialdehyde <=> Succinate. Succinate semialdehyde + NADP+ + H2O <=> Succinate + NADPH + H+ (R00714, EC 1.2.1.16, 1.2.1.79). Catalysed by succinate-semialdehyde dehydrogenase / glutarate-semialdehyde dehydrogenase: gabD; succinate-semialdehyde dehydrogenase: BV82_5166.
- (S)-3-Hydroxybutanoyl-CoA <=> Acetoacetyl-CoA. (S)-3-Hydroxybutanoyl-CoA + NADP+ <=> Acetoacetyl-CoA + NADPH + H+ (R01976, EC 1.1.1.157). Catalysed by 3-hydroxybutyryl-CoA dehydrogenase: BV82_3194, paaC.
- 4-Methylcatechol <=> 3-Methyl-cis,cis-hexadienedioate. 4-Methylcatechol + Oxygen <=> 3-Methyl-cis,cis-hexadienedioate (R05299, EC 1.13.11.1). Catalysed by catechol 1,2-dioxygenase: catA.
- 3-Methyl-cis,cis-hexadienedioate <=> 3-Methylmuconolactone (R09229, EC 5.5.1.1). Catalysed by muconate cycloisomerase: BV82_2262.
- L-Glutamate <=> L-Glutamine. 2 L-Glutamate + NADP+ <=> L-Glutamine + 2-Oxoglutarate + NADPH + H+ (R00114, EC 1.4.1.13). Catalysed by glutamate synthase (NADPH) large chain: gltB; glutamate synthase (NADPH) small chain: BV82_2569.
- L-Glutamate <=> 2-Oxoglutarate. L-Glutamate + NAD+ + H2O <=> 2-Oxoglutarate + Ammonia + NADH + H+ (R00243, EC 1.4.1.2). Catalysed by glutamate dehydrogenase: BV82_3974.
- 2-Oxoglutarate <=> Succinyl-CoA. 2-Oxoglutarate + CoA + NAD+ <=> Succinyl-CoA + CO2 + NADH + H+ (R08549, EC 1.2.1.105). Catalysed by 2-oxoglutarate dehydrogenase E1 component: BV82_1040; dihydrolipoyl dehydrogenase: lpdA; 2-oxoglutarate dehydrogenase E2 component (dihydrolipoamide succinyltransferase): odhB (BV82_1041).
- 4-Aminobutanoate <=> Succinate semialdehyde. 4-Aminobutanoate + 2-Oxoglutarate <=> Succinate semialdehyde + L-Glutamate (R01648, EC 2.6.1.19). Catalysed by 5-aminovalerate/4-aminobutyrate aminotransferase: gabT.
- 4-Aminobutanoate <=> Succinate semialdehyde. 4-Aminobutanoate + Pyruvate <=> Succinate semialdehyde + L-Alanine (R10178, EC 2.6.1.96). Catalysed by 4-aminobutyrate---pyruvate transaminase: BV82_3290.
- L-Glutamate <=> L-Glutamyl-tRNA(Glu). tRNA(Glu) + L-Glutamate + ATP <=> L-Glutamyl-tRNA(Glu) + Diphosphate + AMP (R05578, EC 6.1.1.17). Catalysed by glutamyl-tRNA synthetase: BV82_4040.
- L-Glutamyl-tRNA(Glu) <=> (S)-4-Amino-5-oxopentanoate. L-Glutamyl-tRNA(Glu) + NADPH + H+ <=> (S)-4-Amino-5-oxopentanoate + tRNA(Glu) + NADP+ (R04109, EC 1.2.1.70). Catalysed by glutamyl-tRNA reductase: BV82_0112.
- (S)-4-Amino-5-oxopentanoate <=> 5-Aminolevulinate. 5-Aminolevulinate <=> (S)-4-Amino-5-oxopentanoate (R02272, EC 5.4.3.8). Catalysed by glutamate-1-semialdehyde 2,1-aminomutase: hemL (BV82_4913).
- 5-Aminolevulinate <=> Porphobilinogen. 2 5-Aminolevulinate <=> Porphobilinogen + 2 H2O (R00036, EC 4.2.1.24). Catalysed by porphobilinogen synthase: hemB (BV82_1605).
- Porphobilinogen <=> Hydroxymethylbilane. 4 Porphobilinogen + H2O <=> Hydroxymethylbilane + 4 Ammonia (R00084, EC 2.5.1.61). Catalysed by hydroxymethylbilane synthase: hemC (BV82_1585).
- Hydroxymethylbilane <=> Uroporphyrinogen III. Hydroxymethylbilane <=> Uroporphyrinogen III + H2O (R03165, EC 4.2.1.75). Catalysed by uroporphyrinogen-III synthase: BV82_1586.
- Uroporphyrinogen III <=> Precorrin 2. 2 S-Adenosyl-L-methionine + Uroporphyrinogen III <=> 2 S-Adenosyl-L-homocysteine + Precorrin 2 (R03194, EC 2.1.1.107). Catalysed by uroporphyrin-III C-methyltransferase / precorrin-2 dehydrogenase / sirohydrochlorin ferrochelatase: cobA (BV82_1260); uroporphyrin-III C-methyltransferase: cobA (BV82_18745), cobA (BV82_3259); uroporphyrin-III C-methyltransferase: BV82_1587.
- Precorrin 2 <=> Sirohydrochlorin. Precorrin 2 + NAD+ <=> Sirohydrochlorin + NADH + H+ (R03947, EC 1.3.1.76). Catalysed by uroporphyrin-III C-methyltransferase / precorrin-2 dehydrogenase / sirohydrochlorin ferrochelatase: cobA.
- Isocitrate <=> Glyoxylate. Isocitrate <=> Succinate + Glyoxylate (R00479, EC 4.1.3.1). Catalysed by isocitrate/methylisocitrate lyase: aceA.
- 3-Phospho-D-glycerate <=> 3-Phosphonooxypyruvate. 3-Phospho-D-glycerate + NAD+ <=> 3-Phosphonooxypyruvate + NADH + H+ (R01513, EC 1.1.1.95). Catalysed by D-3-phosphoglycerate dehydrogenase / 2-oxoglutarate reductase: serA (BV82_2479).
- D-Glyceraldehyde 3-phosphate <=> 3-Phospho-D-glycerate. D-Glyceraldehyde 3-phosphate + NADP+ + H2O <=> 3-Phospho-D-glycerate + NADPH + H+ (R01058, EC 1.2.1.9). Catalysed by glyceraldehyde-3-phosphate dehydrogenase (NADP+): BV82_5081.
- D-Ribose 5-phosphate <=> 5-Phospho-alpha-D-ribose 1-diphosphate. ATP + D-Ribose 5-phosphate <=> AMP + 5-Phospho-alpha-D-ribose 1-diphosphate (R01049, EC 2.7.6.1). Catalysed by ribose-phosphate pyrophosphokinase: BV82_0107.
- N6-Hydroxy-L-lysine <=> N6-Acetyl-N6-hydroxy-L-lysine. Acetyl-CoA + N6-Hydroxy-L-lysine <=> CoA + N6-Acetyl-N6-hydroxy-L-lysine (R03168, EC 2.3.1.102). Catalysed by acetyl CoA:N6-hydroxylysine acetyl transferase: BV82_1007.
- L-Serine <=> O-Acetyl-L-serine. L-Serine + Acetyl-CoA <=> O-Acetyl-L-serine + CoA (R00586, EC 2.3.1.30). Catalysed by serine O-acetyltransferase: cysE (BV82_0251), BV82_1664.
- Hydrogen sulfide + O-Acetyl-L-serine <=> Acetate + L-Cysteine. O-Acetyl-L-serine + Hydrogen sulfide <=> L-Cysteine + Acetate (R00897, EC 2.5.1.47). Catalysed by cysteine synthase: cysK (BV82_0695), BV82_4374.
- L-Serine <=> 5,10-Methylenetetrahydromethanopterin. L-Serine + 5,6,7,8-Tetrahydromethanopterin <=> 5,10-Methylenetetrahydromethanopterin + Glycine + H2O (R09099, EC 2.1.2.1). Catalysed by glycine hydroxymethyltransferase: BV82_0066, BV82_1816, BV82_5201.
- 2-Phospho-D-glycerate <=> 3-Phospho-D-glycerate (R01518, EC 5.4.2.12). Catalysed by 2,3-bisphosphoglycerate-independent phosphoglycerate mutase: BV82_2610.
- alpha-D-Glucose 6-phosphate <=> beta-D-Fructose 6-phosphate (R02740, EC 5.3.1.9). Catalysed by glucose-6-phosphate isomerase: pgi.
- Toluate <=> cis-1,2-Dihydroxy-4-methylcyclohexa-3,5-diene-1-carboxylate. Toluate + Oxygen + NADPH + H+ <=> cis-1,2-Dihydroxy-4-methylcyclohexa-3,5-diene-1-carboxylate + NADP+ (R05291, EC 1.14.12.-). Catalysed by benzoate/toluate 1,2-dioxygenase subunit alpha: benA; benzoate/toluate 1,2-dioxygenase subunit beta: benB; benzoate/toluate 1,2-dioxygenase reductase component: BV82_2264.
- cis-1,2-Dihydroxy-4-methylcyclohexa-3,5-diene-1-carboxylate <=> 4-Methylcatechol. cis-1,2-Dihydroxy-4-methylcyclohexa-3,5-diene-1-carboxylate + NADP+ <=> 4-Methylcatechol + CO2 + NADPH + H+ (R05293, EC 1.3.1.67). Catalysed by dihydroxycyclohexadiene carboxylate dehydrogenase: BV82_2263.
- Homogentisate <=> 4-Maleylacetoacetate. Homogentisate + Oxygen <=> 4-Maleylacetoacetate (R02519, EC 1.13.11.5). Catalysed by homogentisate 1,2-dioxygenase: BV82_0195.
- 4-Maleylacetoacetate <=> 4-Fumarylacetoacetate (R03181, EC 5.2.1.2). Catalysed by maleylacetoacetate isomerase: maiA (BV82_0197).
- 4-Hydroxybenzoate <=> Phenol. 4-Hydroxybenzoate <=> Phenol + CO2 (R01238, EC 4.1.1.61). Catalysed by flavin prenyltransferase: ubiX (BV82_4949).
- 3,4-Dihydroxybenzoate <=> 3-Carboxy-cis,cis-muconate. 3,4-Dihydroxybenzoate + Oxygen <=> 3-Carboxy-cis,cis-muconate (R01631, EC 1.13.11.3). Catalysed by protocatechuate 3,4-dioxygenase, alpha subunit: pcaG (BV82_0029); protocatechuate 3,4-dioxygenase, beta subunit: pcaH (BV82_0028).
- Formate <=> CO2. Formate + NAD+ <=> H+ + CO2 + NADH (R00519, EC 1.17.1.9). Catalysed by formate dehydrogenase major subunit: fdnG (BV82_3650), fdnG (BV82_5016); formate dehydrogenase iron-sulfur subunit: fdxH (BV82_3651), fdxH (BV82_5015); formate dehydrogenase subunit gamma: BV82_3652, BV82_5014.
- 4-Hydroxybenzoate <=> 3,4-Dihydroxybenzoate. 4-Hydroxybenzoate + Oxygen + NADPH + H+ <=> 3,4-Dihydroxybenzoate + NADP+ + H2O (R01298, EC 1.14.13.2). Catalysed by p-hydroxybenzoate 3-monooxygenase: pobA (BV82_4542).
- 4-Hydroxybenzoate <=> 4-Hydroxybenzoyl-CoA. 4-Hydroxybenzoyl-CoA + H2O <=> 4-Hydroxybenzoate + CoA (R01301, EC 3.1.2.23). Catalysed by 4-hydroxybenzoyl-CoA thioesterase: ybgC (BV82_0618).
- Benzoate <=> (1R,6S)-1,6-Dihydroxycyclohexa-2,4-diene-1-carboxylate. Benzoate + NADPH + H+ + Oxygen <=> (1R,6S)-1,6-Dihydroxycyclohexa-2,4-diene-1-carboxylate + NADP+ (R05622, EC 1.14.12.10). Catalysed by benzoate/toluate 1,2-dioxygenase subunit alpha: benA; benzoate/toluate 1,2-dioxygenase subunit beta: benB; benzoate/toluate 1,2-dioxygenase reductase component: BV82_2264.
- Formaldehyde <=> Formate. Formaldehyde + NAD+ + H2O <=> Formate + NADH + H+ (R00604, EC 1.2.1.46). Catalysed by glutathione-independent formaldehyde dehydrogenase: fdhA (BV82_1822).
- S-(Hydroxymethyl)glutathione <=> S-Formylglutathione. S-(Hydroxymethyl)glutathione + NAD+ <=> S-Formylglutathione + NADH + H+ (R06983, EC 1.1.1.284). Catalysed by S-(hydroxymethyl)glutathione dehydrogenase / alcohol dehydrogenase: BV82_0554.
- S-Formylglutathione <=> Formate. S-Formylglutathione + H2O <=> Formate + Glutathione (R00527, EC 3.1.2.12). Catalysed by S-formylglutathione hydrolase: fghA (BV82_0555).
- D-Gluconic acid <=> 6-Phospho-D-gluconate. ATP + D-Gluconic acid <=> ADP + 6-Phospho-D-gluconate (R01737, EC 2.7.1.12). Catalysed by gluconokinase: BV82_5071.
- D-Gluconic acid <=> 2-Keto-D-gluconic acid. D-Gluconic acid + NADP+ <=> 2-Keto-D-gluconic acid + NADPH + H+ (R01739, EC 1.1.1.215). Catalysed by glyoxylate/hydroxypyruvate/2-ketogluconate reductase: BV82_4725.
- L-Aspartate 4-semialdehyde <=> (2S,4S)-4-Hydroxy-2,3,4,5-tetrahydrodipicolinate. L-Aspartate 4-semialdehyde + Pyruvate <=> (2S,4S)-4-Hydroxy-2,3,4,5-tetrahydrodipicolinate + H2O (R10147, EC 4.3.3.7). Catalysed by 4-hydroxy-tetrahydrodipicolinate synthase: BV82_0645, BV82_3190.
- 2-Oxohept-3-enedioate <=> 2,4-Dihydroxyhept-2-enedioate. 2-Oxohept-3-enedioate + H2O <=> 2,4-Dihydroxyhept-2-enedioate (R04132, EC 4.2.1.-). Catalysed by 2-oxo-hept-3-ene-1,7-dioate hydratase: hpaH (BV82_3353).
- 3-Hydroxypimeloyl-CoA <=> 3-Oxopimeloyl-CoA. 3-Hydroxypimeloyl-CoA + NAD+ <=> 3-Oxopimeloyl-CoA + NADH + H+ (R05305, EC 1.1.1.35). Catalysed by 3-hydroxyacyl-CoA dehydrogenase / enoyl-CoA hydratase / 3-hydroxybutyryl-CoA epimerase / enoyl-CoA isomerase: fadB.
- 3-Oxopimeloyl-CoA <=> Glutaryl-CoA. 3-Oxopimeloyl-CoA + CoA <=> Glutaryl-CoA + Acetyl-CoA (R05586, EC 2.3.1.16). Catalysed by acetyl-CoA acyltransferase: fadA.
- Xanthine <=> Urate. Xanthine + NAD+ + H2O <=> Urate + NADH + H+ (R02103, EC 1.17.1.4). Catalysed by xanthine dehydrogenase small subunit: xdhA (BV82_0969); xanthine dehydrogenase large subunit: xdhB (BV82_0968).
- 5-Hydroxyisourate <=> 5-Hydroxy-2-oxo-4-ureido-2,5-dihydro-1H-imidazole-5-carboxylate. 5-Hydroxyisourate + H2O <=> 5-Hydroxy-2-oxo-4-ureido-2,5-dihydro-1H-imidazole-5-carboxylate (R06601, EC 3.5.2.17). Catalysed by 5-hydroxyisourate hydrolase: uraH (BV82_0962).
- (S)-Allantoin <=> Allantoate. (S)-Allantoin + H2O <=> Allantoate (R02425, EC 3.5.2.5). Catalysed by allantoinase: puuE (BV82_0961).
- Urea <=> HCO3- + Ammonia. Urea + 2 H2O <=> HCO3- + 2 Ammonia (R13420, EC 3.5.1.5). Catalysed by urease subunit alpha: ureC (BV82_2060); urease subunit beta: BV82_2061; urease subunit gamma: BV82_2062.
- Ammonia <=> L-Glutamine. ATP + L-Glutamate + Ammonia <=> ADP + Orthophosphate + L-Glutamine (R00253, EC 6.3.1.2). Catalysed by glutamine synthetase: BV82_0635, BV82_0724, BV82_0844, BV82_1345, BV82_1641, BV82_1642, BV82_2183, glnA (BV82_2619).
- (S)-Ureidoglycine <=> (S)-Ureidoglycolate. (S)-Ureidoglycine + H2O <=> (S)-Ureidoglycolate + Ammonia (R05554, EC 3.5.3.26). Catalysed by (S)-ureidoglycine aminohydrolase: BV82_1386.
- (S)-Allantoin <=> (R)(-)-Allantoin (R03925, EC 5.1.99.3). Catalysed by allantoin racemase: BV82_1390.
- Acrylic acid <=> Propenoyl-CoA. Acetyl-CoA + Acrylic acid <=> Acetate + Propenoyl-CoA (R05509, EC 2.8.3.12). Catalysed by glutaconate CoA-transferase, subunit A: BV82_4562; glutaconate CoA-transferase, subunit B: BV82_4561.
- Acrylic acid <=> Acrylamide. Acrylic acid + Ammonia <=> Acrylamide + H2O (R05551, EC 3.5.1.4). Catalysed by amidase: BV82_3501, BV82_4348.
- 3'-Phosphoadenylyl sulfate <=> Adenylyl sulfate. 3'-Phosphoadenylyl sulfate + H2O <=> Adenylyl sulfate + Orthophosphate (R00508, EC 3.1.3.7). Catalysed by 3'(2'), 5'-bisphosphate nucleotidase: cysQ (BV82_1702).
- O-Succinyl-L-homoserine + Hydrogen sulfide <=> L-Homocysteine + Succinate (R01288, EC 2.5.1.-). Catalysed by O-succinylhomoserine sulfhydrylase: BV82_4014.
- Hydrogen sulfide <=> Polysulfide. n Hydrogen sulfide + n Quinone <=> Polysulfide + n Hydroquinone (R10152, EC 1.8.5.4). Catalysed by sulfide:quinone oxidoreductase: BV82_2301.
- Thiosulfate <=> Sulfite. Thiosulfate + Cyanide ion <=> Sulfite + Thiocyanate (R01931, EC 2.8.1.1). Catalysed by thiosulfate/3-mercaptopyruvate sulfurtransferase: BV82_2524, BV82_2759; thiosulfate sulfurtransferase: glpE (BV82_1906).
- Carbamoyl phosphate <=> Ammonia + CO2. ATP + Ammonia + HCO3- <=> ADP + Carbamoyl phosphate + H2O (R00150, EC 2.7.2.2). Catalysed by carbamate kinase: arcC (BV82_0370).
- D-Glucose 1-phosphate <=> UDP-glucose. UTP + D-Glucose 1-phosphate <=> Diphosphate + UDP-glucose (R00289, EC 2.7.7.9). Catalysed by UTP--glucose-1-phosphate uridylyltransferase: galU (BV82_1472).
- UDP-glucose <=> UDP-glucuronate. UDP-glucose + H2O + 2 NAD+ <=> UDP-glucuronate + 2 NADH + 2 H+ (R00286, EC 1.1.1.22). Catalysed by UDPglucose 6-dehydrogenase: BV82_5099.
- O-Phospho-L-serine <=> L-Serine. O-Phospho-L-serine + H2O <=> L-Serine + Orthophosphate (R00582, EC 3.1.3.3). Catalysed by phosphoserine phosphatase: serB (BV82_2757); phosphoserine / homoserine phosphotransferase: thrH (BV82_3817).
- (R)-Lactate <=> Pyruvate. (R)-Lactate + NAD+ <=> Pyruvate + NADH + H+ (R00704, EC 1.1.1.28). Catalysed by D-lactate dehydrogenase: BV82_4306.
- Ethanol <=> Acetaldehyde. Ethanol + NAD+ <=> Acetaldehyde + NADH + H+ (R00754, EC 1.1.1.1). Catalysed by S-(hydroxymethyl)glutathione dehydrogenase / alcohol dehydrogenase: BV82_0554; alcohol dehydrogenase: yiaY (BV82_5069); alcohol / (R,R)-butanediol / aldehyde dehydrogenase: BV82_5184.
- D-Fructose 1-phosphate <=> Glycerone phosphate. D-Fructose 1-phosphate <=> Glycerone phosphate + D-Glyceraldehyde (R02568, EC 4.1.2.13). Catalysed by fructose-bisphosphate aldolase, class II: fba.
- beta-D-Glucose <=> beta-D-Glucose 6-phosphate. ATP + beta-D-Glucose <=> ADP + beta-D-Glucose 6-phosphate (R01600, EC 2.7.1.2). Catalysed by glucokinase: BV82_0384.
- alpha-D-Glucose <=> alpha-D-Glucose 6-phosphate. ATP + alpha-D-Glucose <=> ADP + alpha-D-Glucose 6-phosphate (R01786, EC 2.7.1.2). Catalysed by glucokinase: BV82_0384.
- D-Glucose 1-phosphate <=> alpha-D-Glucose 6-phosphate (R00959, EC 5.4.2.2). Catalysed by phosphoglucomutase: BV82_5030; phosphomannomutase / phosphoglucomutase: BV82_2172.
- Butanoyl-CoA <=> Crotonoyl-CoA. Butanoyl-CoA + NAD+ <=> Crotonoyl-CoA + NADH + H+ (R01171, EC 1.3.1.44). Catalysed by enoyl-[acyl-carrier protein] reductase / trans-2-enoyl-CoA reductase (NAD+): BV82_0177.
- Butanoyl-CoA <=> Crotonoyl-CoA. Butanoyl-CoA + FAD <=> FADH2 + Crotonoyl-CoA (R01175, EC 1.3.8.1). Catalysed by butyryl-CoA dehydrogenase: BV82_1126.
- Pyridoxamine <=> Pyridoxal. Pyridoxamine + H2O + Oxygen <=> Pyridoxal + Ammonia + Hydrogen peroxide (R01710, EC 1.4.3.5). Catalysed by pyridoxamine 5'-phosphate oxidase: pdxH (BV82_3237), pdxH (BV82_4378).
- Pyridoxine <=> Pyridoxal. Pyridoxine + Oxygen <=> Pyridoxal + Hydrogen peroxide (R01711, EC 1.4.3.5). Catalysed by pyridoxamine 5'-phosphate oxidase: pdxH.
- L-Homoserine <=> O-Phospho-L-homoserine. ATP + L-Homoserine <=> ADP + O-Phospho-L-homoserine (R01771, EC 2.7.1.39). Catalysed by phosphoserine / homoserine phosphotransferase: thrH; homoserine kinase type II: BV82_2364.
- O-Phospho-L-homoserine <=> L-Threonine. O-Phospho-L-homoserine + H2O <=> L-Threonine + Orthophosphate (R01466, EC 4.2.3.1). Catalysed by threonine synthase: BV82_0465.
- L-Threonine <=> Glycine. L-Threonine <=> Glycine + Acetaldehyde (R00751, EC 4.1.2.48). Catalysed by threonine aldolase: BV82_1814.
- L-Homoserine <=> L-Aspartate 4-semialdehyde. L-Homoserine + NAD+ <=> L-Aspartate 4-semialdehyde + NADH + H+ (R01773, EC 1.1.1.3). Catalysed by homoserine dehydrogenase: BV82_0464.
- L-Homoserine <=> L-Aspartate 4-semialdehyde. L-Homoserine + NADP+ <=> L-Aspartate 4-semialdehyde + NADPH + H+ (R01775, EC 1.1.1.3). Catalysed by homoserine dehydrogenase: BV82_0464.
- L-Homoserine <=> O-Succinyl-L-homoserine. Succinyl-CoA + L-Homoserine <=> CoA + O-Succinyl-L-homoserine (R01777, EC 2.3.1.46). Catalysed by homoserine O-acetyltransferase/O-succinyltransferase: BV82_2546.
- 4-Hydroxyphenylacetate <=> 3,4-Dihydroxyphenylacetate. 4-Hydroxyphenylacetate + Oxygen + NADH + H+ <=> 3,4-Dihydroxyphenylacetate + NAD+ + H2O (R02698, EC 1.14.14.9). Catalysed by 4-hydroxyphenylacetate 3-monooxygenase: BV82_1320; 4-hydroxyphenylacetate 3-monooxygenase: BV82_1423.
- N-Succinyl-LL-2,6-diaminoheptanedioate <=> LL-2,6-Diaminoheptanedioate. N-Succinyl-LL-2,6-diaminoheptanedioate + H2O <=> Succinate + LL-2,6-Diaminoheptanedioate (R02734, EC 3.5.1.18). Catalysed by succinyl-diaminopimelate desuccinylase: dapE (BV82_0518).
- LL-2,6-Diaminoheptanedioate <=> meso-2,6-Diaminoheptanedioate (R02735, EC 5.1.1.7). Catalysed by diaminopimelate epimerase: dapF (BV82_1573), dapF (BV82_3563).
- meso-2,6-Diaminoheptanedioate <=> L-Lysine. meso-2,6-Diaminoheptanedioate <=> L-Lysine + CO2 (R00451, EC 4.1.1.20). Catalysed by diaminopimelate decarboxylase: lysA (BV82_1360), lysA (BV82_1574), BV82_5035.
- L-Fuculose 1-phosphate <=> (S)-Lactaldehyde + Glycerone phosphate. L-Fuculose 1-phosphate <=> Glycerone phosphate + (S)-Lactaldehyde (R02262, EC 4.1.2.17). Catalysed by L-fuculose-phosphate aldolase: BV82_3189.
- D-Fructose <=> D-Fructose 1-phosphate. Protein N(pi)-phospho-L-histidine + D-Fructose <=> Protein histidine + D-Fructose 1-phosphate (R03232, EC 2.7.1.202). Catalysed by fructose PTS system EIIBC or EIIC component: BV82_4755.
- 2-Carboxy-2,5-dihydro-5-oxofuran-2-acetate <=> 3-Carboxy-cis,cis-muconate (R03307, EC 5.5.1.2). Catalysed by 3-carboxy-cis,cis-muconate cycloisomerase: BV82_4559.
- 2-Carboxy-2,5-dihydro-5-oxofuran-2-acetate <=> 2-Oxo-2,3-dihydrofuran-5-acetate. 2-Carboxy-2,5-dihydro-5-oxofuran-2-acetate <=> 2-Oxo-2,3-dihydrofuran-5-acetate + CO2 (R03470, EC 4.1.1.44). Catalysed by 4-carboxymuconolactone decarboxylase: BV82_0306, BV82_1502, pcaC (BV82_4557).
- 3-Hydroxy-3-(4-methylpent-3-en-1-yl)glutaryl-CoA <=> 7-Methyl-3-oxo-6-octenoyl-CoA. 3-Hydroxy-3-(4-methylpent-3-en-1-yl)glutaryl-CoA <=> 7-Methyl-3-oxo-6-octenoyl-CoA + Acetate (R08090, EC 4.1.3.4). Catalysed by hydroxymethylglutaryl-CoA lyase: BV82_1201.
- 7-Methyl-3-oxo-6-octenoyl-CoA <=> 5-Methylhex-4-enoyl-CoA + Acetyl-CoA. 7-Methyl-3-oxo-6-octenoyl-CoA + CoA <=> 5-Methylhex-4-enoyl-CoA + Acetyl-CoA (R08091, EC 2.3.1.16). Catalysed by acetyl-CoA acyltransferase: fadA.
- (2E)-5-Methylhexa-2,4-dienoyl-CoA <=> 3-Hydroxy-5-methylhex-4-enoyl-CoA. (2E)-5-Methylhexa-2,4-dienoyl-CoA + H2O <=> 3-Hydroxy-5-methylhex-4-enoyl-CoA (R08093, EC 4.2.1.17). Catalysed by enoyl-CoA hydratase: BV82_1127, BV82_5061; 3-hydroxyacyl-CoA dehydrogenase / enoyl-CoA hydratase / 3-hydroxybutyryl-CoA epimerase / enoyl-CoA isomerase: fadB.
- 3-Hydroxy-5-methylhex-4-enoyl-CoA <=> 5-Methyl-3-oxo-4-hexenoyl-CoA. 3-Hydroxy-5-methylhex-4-enoyl-CoA + NAD+ <=> 5-Methyl-3-oxo-4-hexenoyl-CoA + NADH + H+ (R08094, EC 1.1.1.35). Catalysed by 3-hydroxyacyl-CoA dehydrogenase / enoyl-CoA hydratase / 3-hydroxybutyryl-CoA epimerase / enoyl-CoA isomerase: fadB.
- 5-Methyl-3-oxo-4-hexenoyl-CoA <=> 3-Methylcrotonyl-CoA. 5-Methyl-3-oxo-4-hexenoyl-CoA + CoA <=> 3-Methylcrotonyl-CoA + Acetyl-CoA (R08095, EC 2.3.1.16). Catalysed by acetyl-CoA acyltransferase: fadA.
- 2-Aminoethylphosphonate <=> Phosphonoacetaldehyde. 2-Aminoethylphosphonate + Pyruvate <=> Phosphonoacetaldehyde + L-Alanine (R04152, EC 2.6.1.37). Catalysed by 2-aminoethylphosphonate-pyruvate transaminase: BV82_1120.
- O-Phospho-L-serine <=> 3-Phosphonooxypyruvate. O-Phospho-L-serine + 2-Oxoglutarate <=> 3-Phosphonooxypyruvate + L-Glutamate (R04173, EC 2.6.1.52). Catalysed by phosphoserine aminotransferase: serC (BV82_4179).
- 2,3,4,5-Tetrahydrodipicolinate <=> (2S,4S)-4-Hydroxy-2,3,4,5-tetrahydrodipicolinate. 2,3,4,5-Tetrahydrodipicolinate + NAD+ + H2O <=> (2S,4S)-4-Hydroxy-2,3,4,5-tetrahydrodipicolinate + NADH + H+ (R04198, EC 1.17.1.8). Catalysed by 4-hydroxy-tetrahydrodipicolinate reductase: dapB (BV82_4864).
- 2,3,4,5-Tetrahydrodipicolinate <=> (2S,4S)-4-Hydroxy-2,3,4,5-tetrahydrodipicolinate. 2,3,4,5-Tetrahydrodipicolinate + NADP+ + H2O <=> (2S,4S)-4-Hydroxy-2,3,4,5-tetrahydrodipicolinate + NADPH + H+ (R04199, EC 1.17.1.8). Catalysed by 4-hydroxy-tetrahydrodipicolinate reductase: dapB.
- 3-Chloro-cis,cis-muconate <=> Protoanemonin. 3-Chloro-cis,cis-muconate <=> Protoanemonin + Hydrochloric acid + CO2 (R05390, EC 5.5.1.1). Catalysed by muconate cycloisomerase: BV82_2262.
- 2,3,4,5-Tetrahydrodipicolinate <=> N-Succinyl-2-L-amino-6-oxoheptanedioate. Succinyl-CoA + 2,3,4,5-Tetrahydrodipicolinate + H2O <=> CoA + N-Succinyl-2-L-amino-6-oxoheptanedioate (R04365, EC 2.3.1.117). Catalysed by 2,3,4,5-tetrahydropyridine-2,6-dicarboxylate N-succinyltransferase: dapD (BV82_0523).
- N-Succinyl-LL-2,6-diaminoheptanedioate <=> N-Succinyl-2-L-amino-6-oxoheptanedioate. N-Succinyl-LL-2,6-diaminoheptanedioate + 2-Oxoglutarate <=> N-Succinyl-2-L-amino-6-oxoheptanedioate + L-Glutamate (R04475, EC 2.6.1.17). Catalysed by acetylornithine/N-succinyldiaminopimelate aminotransferase: BV82_1878; N-succinyldiaminopimelate aminotransferase: dapC (BV82_0527).
- Ethanol <=> Acetaldehyde. Ethanol + 2 Ferricytochrome c <=> 2 Ferrocytochrome c + Acetaldehyde + 2 H+ (R05198, EC 1.1.2.8). Catalysed by alcohol dehydrogenase (cytochrome c): exaA (BV82_2997).
- 2-Chloroethanol <=> Chloroacetaldehyde. 2-Chloroethanol + 2 Ferricytochrome c <=> Chloroacetaldehyde + 2 Ferrocytochrome c + 2 H+ (R05285, EC 1.1.2.8). Catalysed by alcohol dehydrogenase (cytochrome c): exaA.
- Chloroacetaldehyde <=> Chloroacetic acid. Chloroacetaldehyde + NAD+ + H2O <=> Chloroacetic acid + NADH + H+ (R05286, EC 1.2.1.3). Catalysed by aldehyde dehydrogenase (NAD+): BV82_5128.
- 4-Methylmuconolactone <=> 3-Methyl-cis,cis-hexadienedioate (R05300, EC 5.5.1.1). Catalysed by muconate cycloisomerase: BV82_2262.
- trans-3-Chloro-2-propene-1-ol <=> trans-3-Chloroallyl aldehyde. trans-3-Chloro-2-propene-1-ol + NAD+ <=> trans-3-Chloroallyl aldehyde + NADH + H+ (R05233, EC 1.1.1.1). Catalysed by S-(hydroxymethyl)glutathione dehydrogenase / alcohol dehydrogenase: BV82_0554; alcohol dehydrogenase: yiaY.
- trans-3-Chloroallyl aldehyde <=> trans-3-Chloroacrylic acid. trans-3-Chloroallyl aldehyde + H2O <=> trans-3-Chloroacrylic acid + 2 H+ (R05237, EC 1.2.1.3). Catalysed by aldehyde dehydrogenase (NAD+): BV82_5128.
- cis-3-Chloro-2-propene-1-ol <=> cis-3-Chloroallyl aldehyde. cis-3-Chloro-2-propene-1-ol + NAD+ <=> cis-3-Chloroallyl aldehyde + NADH + H+ (R05234, EC 1.1.1.1). Catalysed by S-(hydroxymethyl)glutathione dehydrogenase / alcohol dehydrogenase: BV82_0554; alcohol dehydrogenase: yiaY.
- cis-3-Chloroallyl aldehyde <=> cis-3-Chloroacrylic acid. cis-3-Chloroallyl aldehyde + H2O <=> cis-3-Chloroacrylic acid + 2 H+ (R05238, EC 1.2.1.3). Catalysed by aldehyde dehydrogenase (NAD+): BV82_5128.
- Phenylacetaldehyde <=> Phenylacetic acid. Phenylacetaldehyde + NAD+ + H2O <=> Phenylacetic acid + NADH + H+ (R02536, EC 1.2.1.39). Catalysed by phenylacetaldehyde dehydrogenase: BV82_0152, BV82_1420.
- Benzoylacetyl-CoA <=> Benzoyl-CoA. Benzoylacetyl-CoA + CoA <=> Benzoyl-CoA + Acetyl-CoA (R05506, EC 2.3.1.16). Catalysed by acetyl-CoA acyltransferase: fadA.
- 4-Chlorocatechol <=> 3-Chloro-cis,cis-muconate. 4-Chlorocatechol + Oxygen <=> 3-Chloro-cis,cis-muconate (R04258, EC 1.13.11.1). Catalysed by catechol 1,2-dioxygenase: catA.
- 1-Hydroxymethylnaphthalene <=> 1-Naphthaldehyde. 1-Hydroxymethylnaphthalene + NAD+ <=> 1-Naphthaldehyde + NADH + H+ (R06917, EC 1.1.1.1). Catalysed by S-(hydroxymethyl)glutathione dehydrogenase / alcohol dehydrogenase: BV82_0554; alcohol dehydrogenase: yiaY.
- (2-Naphthyl)methanol <=> 2-Naphthaldehyde. (2-Naphthyl)methanol + NAD+ <=> 2-Naphthaldehyde + NADH + H+ (R06927, EC 1.1.1.1). Catalysed by S-(hydroxymethyl)glutathione dehydrogenase / alcohol dehydrogenase: BV82_0554; alcohol dehydrogenase: yiaY.
- 2-Phenylacetamide <=> Phenylacetic acid. 2-Phenylacetamide + H2O <=> Phenylacetic acid + Ammonia (R02540, EC 3.5.1.4). Catalysed by amidase: BV82_3501, BV82_4348.
- Phenylacetonitrile <=> Phenylacetic acid. Phenylacetonitrile + 2 H2O <=> Phenylacetic acid + Ammonia (R07855, EC 3.5.5.1). Catalysed by nitrilase: BV82_1177, BV82_2026.
- Benzonitrile <=> Benzoate. Benzonitrile + 2 H2O <=> Benzoate + Ammonia (R05591, EC 3.5.5.1). Catalysed by nitrilase: BV82_1177, BV82_2026.
- Benzamide <=> Benzoate. Benzamide + H2O <=> Benzoate + Ammonia (R05590, EC 3.5.1.4). Catalysed by amidase: BV82_3501, BV82_4348.
- Trinitrotoluene <=> 4-Hydroxylamino-2,6-dinitrotoluene. Trinitrotoluene + 2 NADPH + 2 H+ <=> 4-Hydroxylamino-2,6-dinitrotoluene + 2 NADP+ + H2O (R08014, EC 1.-.-.-). Catalysed by N-ethylmaleimide reductase: BV82_1377, BV82_3486.
- Trinitrotoluene <=> 4-Hydroxylamino-2,6-dinitrotoluene. Trinitrotoluene + 2 NADH + 2 H+ <=> 4-Hydroxylamino-2,6-dinitrotoluene + 2 NAD+ + H2O (R08017, EC 1.-.-.-). Catalysed by N-ethylmaleimide reductase: BV82_1377, BV82_3486.
- Trinitrotoluene <=> 2-Hydroxylamino-4,6-dinitrotoluene. Trinitrotoluene + 2 NADH + 2 H+ <=> 2-Hydroxylamino-4,6-dinitrotoluene + 2 NAD+ + H2O (R08042, EC 1.-.-.-). Catalysed by N-ethylmaleimide reductase: BV82_1377, BV82_3486.
- Citronellate <=> Citronellyl-CoA. Citronellate + CoA + ATP <=> Citronellyl-CoA + AMP + Diphosphate (R08088, EC 6.2.1.-). Catalysed by citronellyl-CoA synthetase: BV82_4329.
- 2-Fluorobenzoate <=> 2-Fluorocyclohexadiene-cis,cis-1,2-diol-1-carboxylate. 2-Fluorobenzoate + NADH + H+ + Oxygen <=> 2-Fluorocyclohexadiene-cis,cis-1,2-diol-1-carboxylate + NAD+ (R08100, EC 1.14.12.10). Catalysed by benzoate/toluate 1,2-dioxygenase subunit alpha: benA; benzoate/toluate 1,2-dioxygenase subunit beta: benB; benzoate/toluate 1,2-dioxygenase reductase component: BV82_2264.
- 2-Fluorobenzoate <=> 6-Fluorocyclohexadiene-cis,cis-1,2-diol-1-carboxylate. 2-Fluorobenzoate + NADH + H+ + Oxygen <=> 6-Fluorocyclohexadiene-cis,cis-1,2-diol-1-carboxylate + NAD+ (R08101, EC 1.14.12.10). Catalysed by benzoate/toluate 1,2-dioxygenase subunit alpha: benA; benzoate/toluate 1,2-dioxygenase subunit beta: benB; benzoate/toluate 1,2-dioxygenase reductase component: BV82_2264.
- 3-Fluorocatechol <=> 2-Fluoro-cis,cis-muconate. 3-Fluorocatechol + Oxygen <=> 2-Fluoro-cis,cis-muconate (R08114, EC 1.13.11.1). Catalysed by catechol 1,2-dioxygenase: catA.
- 4-Fluorocatechol <=> 3-Fluoro-cis,cis-muconate. 4-Fluorocatechol + Oxygen <=> 3-Fluoro-cis,cis-muconate (R08115, EC 1.13.11.1). Catalysed by catechol 1,2-dioxygenase: catA.
- 3-Fluoro-cis,cis-muconate <=> 4-Fluoromuconolactone (R08116, EC 5.5.1.1). Catalysed by muconate cycloisomerase: BV82_2262.
- 3-Fluorobenzoate <=> 3-Fluorocyclohexadiene-cis,cis-1,2-diol-1-carboxylate. 3-Fluorobenzoate + NADH + Oxygen + H+ <=> 3-Fluorocyclohexadiene-cis,cis-1,2-diol-1-carboxylate + NAD+ (R08108, EC 1.14.12.10). Catalysed by benzoate/toluate 1,2-dioxygenase subunit alpha: benA; benzoate/toluate 1,2-dioxygenase subunit beta: benB; benzoate/toluate 1,2-dioxygenase reductase component: BV82_2264.
- 3-Fluorocyclohexadiene-cis,cis-1,2-diol-1-carboxylate <=> 3-Fluorocatechol. 3-Fluorocyclohexadiene-cis,cis-1,2-diol-1-carboxylate + NAD+ <=> 3-Fluorocatechol + NADH + CO2 + H+ (R08111, EC 1.3.1.25). Catalysed by dihydroxycyclohexadiene carboxylate dehydrogenase: BV82_2263.
- 3-Fluorobenzoate <=> 5-Fluorocyclohexadiene-cis,cis-1,2-diol-1-carboxylate. 3-Fluorobenzoate + NADH + H+ + Oxygen <=> 5-Fluorocyclohexadiene-cis,cis-1,2-diol-1-carboxylate + NAD+ (R08109, EC 1.14.12.10). Catalysed by benzoate/toluate 1,2-dioxygenase subunit alpha: benA; benzoate/toluate 1,2-dioxygenase subunit beta: benB; benzoate/toluate 1,2-dioxygenase reductase component: BV82_2264.
- 5-Fluorocyclohexadiene-cis,cis-1,2-diol-1-carboxylate <=> 4-Fluorocatechol. 5-Fluorocyclohexadiene-cis,cis-1,2-diol-1-carboxylate + NAD+ <=> 4-Fluorocatechol + NADH + CO2 + H+ (R08112, EC 1.3.1.25). Catalysed by dihydroxycyclohexadiene carboxylate dehydrogenase: BV82_2263.
- 4-Fluorobenzoate <=> 4-Fluorocyclohexadiene-cis,cis-1,2-diol-1-carboxylate. 4-Fluorobenzoate + NADH + H+ + Oxygen <=> 4-Fluorocyclohexadiene-cis,cis-1,2-diol-1-carboxylate + NAD+ (R08110, EC 1.14.12.10). Catalysed by benzoate/toluate 1,2-dioxygenase subunit alpha: benA; benzoate/toluate 1,2-dioxygenase subunit beta: benB; benzoate/toluate 1,2-dioxygenase reductase component: BV82_2264.
- 4-Fluorocyclohexadiene-cis,cis-1,2-diol-1-carboxylate <=> 4-Fluorocatechol. 4-Fluorocyclohexadiene-cis,cis-1,2-diol-1-carboxylate + NAD+ <=> 4-Fluorocatechol + NADH + CO2 + H+ (R08113, EC 1.3.1.25). Catalysed by dihydroxycyclohexadiene carboxylate dehydrogenase: BV82_2263.
- Tetrachlorocatechol <=> Tetrachloro-cis,cis-muconate. Tetrachlorocatechol + Oxygen <=> Tetrachloro-cis,cis-muconate (R09134, EC 1.13.11.1). Catalysed by catechol 1,2-dioxygenase: catA.
- Methanesulfonic acid <=> Sulfite. Methanesulfonic acid + Reduced FMN + Oxygen <=> FMN + Sulfite + H2O + Formaldehyde (R10206, EC 1.14.14.34, 1.14.14.5). Catalysed by FMN reductase: ssuE (BV82_1673); alkanesulfonate monooxygenase: ssuD (BV82_1675), BV82_2075, BV82_2084, BV82_3344.
- 2-Aminoethylphosphonate <=> Phosphonoacetaldehyde. 2-Aminoethylphosphonate + Oxygen + H2O <=> Phosphonoacetaldehyde + Ammonia + Hydrogen peroxide (R13389, EC 1.5.3.27). Catalysed by 2-(methylaminoethyl)phosphonate oxidase: BV82_2502.
- 3,24-Dioxocholest-4-en-26-oyl-CoA <=> 3-Oxochol-4-en-24-oyl-CoA. 3,24-Dioxocholest-4-en-26-oyl-CoA + CoA <=> 3-Oxochol-4-en-24-oyl-CoA + Propanoyl-CoA (R13467, EC 2.3.1.16). Catalysed by acetyl-CoA acyltransferase: fadA.
- 3,22-Dioxochol-4-en-24-oyl-CoA <=> 3-Oxopregnene-20-carboxyl-CoA. 3,22-Dioxochol-4-en-24-oyl-CoA + CoA <=> 3-Oxopregnene-20-carboxyl-CoA + Acetyl-CoA (R13471, EC 2.3.1.16). Catalysed by acetyl-CoA acyltransferase: fadA.
- 3-[(3aS,4S,5R,7aS)-5-Hydroxy-7a-methyl-1-oxooctahydro-1H-inden-4-yl]-3-oxopropanoyl-CoA <=> (3aS,4S,5R,7aS)-5-Hydroxy-7a-methyl-1-oxooctahydro-1H-indene-4-carboxyl-CoA + Acetyl-CoA. 3-[(3aS,4S,5R,7aS)-5-Hydroxy-7a-methyl-1-oxooctahydro-1H-inden-4-yl]-3-oxopropanoyl-CoA + CoA <=> (3aS,4S,5R,7aS)-5-Hydroxy-7a-methyl-1-oxooctahydro-1H-indene-4-carboxyl-CoA + Acetyl-CoA (R13479, EC 2.3.1.16). Catalysed by acetyl-CoA acyltransferase: fadA.
- 9-Carboxy-6-methyl-3,7-dioxononanoyl-CoA <=> 7-Carboxy-4-methyl-5-oxoheptanoyl-CoA. 9-Carboxy-6-methyl-3,7-dioxononanoyl-CoA + CoA <=> 7-Carboxy-4-methyl-5-oxoheptanoyl-CoA + Acetyl-CoA (R13483, EC 2.3.1.16). Catalysed by acetyl-CoA acyltransferase: fadA.

[Other genes on the map]
- fdx (BV82_0258): ISC system 2Fe-2S type ferredoxin [K04755]

[Modules complete in this genome]
- Pentose phosphate pathway (Pentose phosphate cycle) (M00004)
- Pentose phosphate pathway, oxidative phase, glucose-6P => ribulose-5P (M00006)
- Pentose phosphate pathway, non-oxidative phase, fructose-6P => ribose-5P (M00007)
- Entner-Doudoroff pathway, glucose-6P => glyceraldehyde-3P + pyruvate (M00008)
- Assimilatory sulfate reduction, sulfate => H2S (M00176)
- Homoprotocatechuate degradation, homoprotocatechuate => 2-oxohept-3-enedioate (M00533)
- Dissimilatory nitrate reduction, nitrate => ammonia (M00530)
- Benzoate degradation, benzoate => catechol / methylbenzoate => methylcatechol (M00551)
- Catechol ortho-cleavage, catechol => 3-oxoadipate (M00568)
- Lysine degradation, bacteria, L-lysine => glutarate => succinate/acetyl-CoA (M00957)
- Methylcitrate cycle (M00982)

[Related pathways]
- Glycolysis / Gluconeogenesis; Citrate cycle (TCA cycle); Pentose phosphate pathway; Fructose and mannose metabolism; Ascorbate and aldarate metabolism; Purine metabolism; Glycine, serine and threonine metabolism; Lysine biosynthesis; Lysine degradation; Tyrosine metabolism; Phenylalanine metabolism; Chlorocyclohexane and chlorobenzene degradation; Benzoate degradation; Fluorobenzoate degradation; Phosphonate and phosphinate metabolism; Inositol phosphate metabolism; Pyruvate metabolism; Xylene degradation; Toluene degradation; Chloroalkane and chloroalkene degradation; Naphthalene degradation; Aminobenzoate degradation; Glyoxylate and dicarboxylate metabolism; Nitrotoluene degradation; Styrene degradation; Methane metabolism; Carbon fixation by Calvin cycle; Other carbon fixation pathways; Vitamin B6 metabolism; Nicotinate and nicotinamide metabolism; Pinene, camphor and geraniol degradation; Nitrogen metabolism; Sulfur metabolism; Caprolactam degradation
